Pathway: Fatty acid metabolism - Rhodopirellula baltica
KEGG pathway rba01212
Organism: Rhodopirellula baltica (Prokaryotes > Bacteria > Planctomycetota > Rhodopirellula)
Derived from the reference map by orthology, which does not show that the pathway is active here.
Class: Pathway map

## Fatty acid biosynthesis, elongation (module M00083, complete in this genome)
(1) Acetyl-[acyl-carrier protein] + Malonyl-[acyl-carrier protein] => Acetoacetyl-[acp]. Acetyl-[acyl-carrier protein] + Malonyl-[acyl-carrier protein] <=> Acetoacetyl-[acp] + CO2 + Acyl-carrier protein (R04355, EC 2.3.1.179). Catalysed by 3-oxoacyl-[acyl-carrier-protein] synthase II: fabF (RB1586), fabF (RB320), fabB (RB3714), RB4527, fabF (RB7171).
(2) Acetoacetyl-[acp] => (3R)-3-Hydroxybutanoyl-[acyl-carrier protein]. (3R)-3-Hydroxybutanoyl-[acyl-carrier protein] + NADP+ <=> Acetoacetyl-[acp] + NADPH + H+ (R04533, EC 1.1.1.100). Catalysed by 3-oxoacyl-[acyl-carrier protein] reductase: RB11488, fabG (RB316), RB3657, RB4981, fabG (RB6240), RB8029, fabG (RB8871).
(3) (3R)-3-Hydroxybutanoyl-[acyl-carrier protein] => But-2-enoyl-[acyl-carrier protein]. (3R)-3-Hydroxybutanoyl-[acyl-carrier protein] <=> But-2-enoyl-[acyl-carrier protein] + H2O (R04428, EC 4.2.1.59). Catalysed by 3-hydroxyacyl-[acyl-carrier-protein] dehydratase: fabZ (RB10466), fabZ (RB7167), fabZ (RB7169), fabZ (RB8123).
(4) But-2-enoyl-[acyl-carrier protein] => Butyryl-[acp]. Butyryl-[acp] + NAD+ <=> But-2-enoyl-[acyl-carrier protein] + NADH + H+ (R04429, EC 1.3.1.9). Catalysed by enoyl-[acyl-carrier protein] reductase I: fabI (RB10790), fabI (RB8125). Alternatively: Butyryl-[acp] + NADP+ <=> But-2-enoyl-[acyl-carrier protein] + NADPH + H+ (R04430, EC 1.3.1.10, 1.3.1.104). Catalysed by enoyl-[acyl-carrier protein] reductase I: fabI; enoyl-[acyl-carrier protein] reductase III: chcA (RB10454).
(5) Butyryl-[acp] + Malonyl-[acyl-carrier protein] => 3-Oxohexanoyl-[acp]. Butyryl-[acp] + Malonyl-[acyl-carrier protein] <=> 3-Oxohexanoyl-[acp] + CO2 + Acyl-carrier protein (R04952, EC 2.3.1.179). Catalysed by 3-oxoacyl-[acyl-carrier-protein] synthase II: fabF, fabB, RB4527.
(6) 3-Oxohexanoyl-[acp] => (3R)-3-Hydroxyhexanoyl-[acyl-carrier protein]. (3R)-3-Hydroxyhexanoyl-[acyl-carrier protein] + NADP+ <=> 3-Oxohexanoyl-[acp] + NADPH + H+ (R04953, EC 1.1.1.100). Catalysed by 3-oxoacyl-[acyl-carrier protein] reductase: RB11488, fabG, RB3657, RB4981, RB8029.
(7) (3R)-3-Hydroxyhexanoyl-[acyl-carrier protein] => trans-Hex-2-enoyl-[acp]. (3R)-3-Hydroxyhexanoyl-[acyl-carrier protein] <=> trans-Hex-2-enoyl-[acp] + H2O (R04954, EC 4.2.1.59). Catalysed by 3-hydroxyacyl-[acyl-carrier-protein] dehydratase: fabZ.
(8) trans-Hex-2-enoyl-[acp] => Hexanoyl-[acp]. Hexanoyl-[acp] + NAD+ <=> trans-Hex-2-enoyl-[acp] + NADH + H+ (R04955, EC 1.3.1.9). Catalysed by enoyl-[acyl-carrier protein] reductase I: fabI. Alternatively: Hexanoyl-[acp] + NADP+ <=> trans-Hex-2-enoyl-[acp] + NADPH + H+ (R04956, EC 1.3.1.10, 1.3.1.104). Catalysed by enoyl-[acyl-carrier protein] reductase I: fabI; enoyl-[acyl-carrier protein] reductase III: chcA.
(9) Hexanoyl-[acp] + Malonyl-[acyl-carrier protein] => 3-Oxooctanoyl-[acp]. Hexanoyl-[acp] + Malonyl-[acyl-carrier protein] <=> 3-Oxooctanoyl-[acp] + CO2 + Acyl-carrier protein (R04957, EC 2.3.1.179). Catalysed by 3-oxoacyl-[acyl-carrier-protein] synthase II: fabF, fabB, RB4527.
(10) 3-Oxooctanoyl-[acp] => (3R)-3-Hydroxyoctanoyl-[acyl-carrier protein]. (3R)-3-Hydroxyoctanoyl-[acyl-carrier protein] + NADP+ <=> 3-Oxooctanoyl-[acp] + NADPH + H+ (R04536, EC 1.1.1.100). Catalysed by 3-oxoacyl-[acyl-carrier protein] reductase: RB11488, fabG, RB3657, RB4981, RB8029.
(11) (3R)-3-Hydroxyoctanoyl-[acyl-carrier protein] => trans-Oct-2-enoyl-[acp]. (3R)-3-Hydroxyoctanoyl-[acyl-carrier protein] <=> trans-Oct-2-enoyl-[acp] + H2O (R04537, EC 4.2.1.59). Catalysed by 3-hydroxyacyl-[acyl-carrier-protein] dehydratase: fabZ.
(12) trans-Oct-2-enoyl-[acp] => Octanoyl-[acp]. Octanoyl-[acp] + NAD+ <=> trans-Oct-2-enoyl-[acp] + NADH + H+ (R04958, EC 1.3.1.9). Catalysed by enoyl-[acyl-carrier protein] reductase I: fabI. Alternatively: Octanoyl-[acp] + NADP+ <=> trans-Oct-2-enoyl-[acp] + NADPH + H+ (R04959, EC 1.3.1.10, 1.3.1.104). Catalysed by enoyl-[acyl-carrier protein] reductase I: fabI; enoyl-[acyl-carrier protein] reductase III: chcA.
(13) Octanoyl-[acp] + Malonyl-[acyl-carrier protein] => 3-Oxodecanoyl-[acp]. Octanoyl-[acp] + Malonyl-[acyl-carrier protein] <=> 3-Oxodecanoyl-[acp] + CO2 + Acyl-carrier protein (R04960, EC 2.3.1.179). Catalysed by 3-oxoacyl-[acyl-carrier-protein] synthase II: fabF, fabB, RB4527.
(14) 3-Oxodecanoyl-[acp] => (3R)-3-Hydroxydecanoyl-[acyl-carrier protein]. (3R)-3-Hydroxydecanoyl-[acyl-carrier protein] + NADP+ <=> 3-Oxodecanoyl-[acp] + NADPH (R04534, EC 1.1.1.100). Catalysed by 3-oxoacyl-[acyl-carrier protein] reductase: RB11488, fabG, RB3657, RB4981, RB8029.
(15) (3R)-3-Hydroxydecanoyl-[acyl-carrier protein] => trans-Dec-2-enoyl-[acp]. (3R)-3-Hydroxydecanoyl-[acyl-carrier protein] <=> trans-Dec-2-enoyl-[acp] + H2O (R04535, EC 4.2.1.59). Catalysed by 3-hydroxyacyl-[acyl-carrier-protein] dehydratase: fabZ.
(16) trans-Dec-2-enoyl-[acp] => Decanoyl-[acp]. Decanoyl-[acp] + NAD+ <=> trans-Dec-2-enoyl-[acp] + NADH + H+ (R04961, EC 1.3.1.9). Catalysed by enoyl-[acyl-carrier protein] reductase I: fabI. Alternatively: Decanoyl-[acp] + NADP+ <=> trans-Dec-2-enoyl-[acp] + NADPH + H+ (R04962, EC 1.3.1.10, 1.3.1.104). Catalysed by enoyl-[acyl-carrier protein] reductase I: fabI; enoyl-[acyl-carrier protein] reductase III: chcA.
(17) Decanoyl-[acp] + Malonyl-[acyl-carrier protein] => 3-Oxododecanoyl-[acp]. Decanoyl-[acp] + Malonyl-[acyl-carrier protein] <=> 3-Oxododecanoyl-[acp] + CO2 + Acyl-carrier protein (R04963, EC 2.3.1.179). Catalysed by 3-oxoacyl-[acyl-carrier-protein] synthase II: fabF, fabB, RB4527.
(18) 3-Oxododecanoyl-[acp] => (3R)-3-Hydroxydodecanoyl-[acyl-carrier protein]. (3R)-3-Hydroxydodecanoyl-[acyl-carrier protein] + NADP+ <=> 3-Oxododecanoyl-[acp] + NADPH + H+ (R04964, EC 1.1.1.100). Catalysed by 3-oxoacyl-[acyl-carrier protein] reductase: RB11488, fabG, RB3657, RB4981, RB8029.
(19) (3R)-3-Hydroxydodecanoyl-[acyl-carrier protein] => trans-Dodec-2-enoyl-[acp]. (3R)-3-Hydroxydodecanoyl-[acyl-carrier protein] <=> trans-Dodec-2-enoyl-[acp] + H2O (R04965, EC 4.2.1.59). Catalysed by 3-hydroxyacyl-[acyl-carrier-protein] dehydratase: fabZ.
(20) trans-Dodec-2-enoyl-[acp] => Dodecanoyl-[acyl-carrier protein]. Dodecanoyl-[acyl-carrier protein] + NAD+ <=> trans-Dodec-2-enoyl-[acp] + NADH + H+ (R04724, EC 1.3.1.9). Catalysed by enoyl-[acyl-carrier protein] reductase I: fabI. Alternatively: Dodecanoyl-[acyl-carrier protein] + NADP+ <=> trans-Dodec-2-enoyl-[acp] + NADPH + H+ (R04725, EC 1.3.1.10, 1.3.1.104). Catalysed by enoyl-[acyl-carrier protein] reductase I: fabI; enoyl-[acyl-carrier protein] reductase III: chcA.
(21) Dodecanoyl-[acyl-carrier protein] + Malonyl-[acyl-carrier protein] => 3-Oxotetradecanoyl-[acp]. Dodecanoyl-[acyl-carrier protein] + Malonyl-[acyl-carrier protein] <=> 3-Oxotetradecanoyl-[acp] + CO2 + Acyl-carrier protein (R04726, EC 2.3.1.179). Catalysed by 3-oxoacyl-[acyl-carrier-protein] synthase II: fabF, fabB, RB4527.
(22) 3-Oxotetradecanoyl-[acp] => (3R)-3-Hydroxytetradecanoyl-[acyl-carrier protein]. (3R)-3-Hydroxytetradecanoyl-[acyl-carrier protein] + NADP+ <=> 3-Oxotetradecanoyl-[acp] + NADPH + H+ (R04566, EC 1.1.1.100). Catalysed by 3-oxoacyl-[acyl-carrier protein] reductase: RB11488, fabG, RB3657, RB4981, RB8029.
(23) (3R)-3-Hydroxytetradecanoyl-[acyl-carrier protein] => trans-Tetradec-2-enoyl-[acp]. (3R)-3-Hydroxytetradecanoyl-[acyl-carrier protein] <=> trans-Tetradec-2-enoyl-[acp] + H2O (R04568, EC 4.2.1.59). Catalysed by 3-hydroxyacyl-[acyl-carrier-protein] dehydratase: fabZ.
(24) trans-Tetradec-2-enoyl-[acp] => Tetradecanoyl-[acp]. Tetradecanoyl-[acp] + NAD+ <=> trans-Tetradec-2-enoyl-[acp] + NADH + H+ (R04966, EC 1.3.1.9). Catalysed by enoyl-[acyl-carrier protein] reductase I: fabI. Alternatively: Tetradecanoyl-[acp] + NADP+ <=> trans-Tetradec-2-enoyl-[acp] + NADPH + H+ (R04967, EC 1.3.1.10, 1.3.1.104). Catalysed by enoyl-[acyl-carrier protein] reductase I: fabI; enoyl-[acyl-carrier protein] reductase III: chcA.
(25) Tetradecanoyl-[acp] + Malonyl-[acyl-carrier protein] => 3-Oxohexadecanoyl-[acp]. Tetradecanoyl-[acp] + Malonyl-[acyl-carrier protein] <=> 3-Oxohexadecanoyl-[acp] + CO2 + Acyl-carrier protein (R04968, EC 2.3.1.179). Catalysed by 3-oxoacyl-[acyl-carrier-protein] synthase II: fabF, fabB, RB4527.
(26) 3-Oxohexadecanoyl-[acp] => (3R)-3-Hydroxypalmitoyl-[acyl-carrier protein]. (3R)-3-Hydroxypalmitoyl-[acyl-carrier protein] + NADP+ <=> 3-Oxohexadecanoyl-[acp] + NADPH + H+ (R04543, EC 1.1.1.100). Catalysed by 3-oxoacyl-[acyl-carrier protein] reductase: RB11488, fabG, RB3657, RB4981, RB8029.
(27) (3R)-3-Hydroxypalmitoyl-[acyl-carrier protein] => trans-Hexadec-2-enoyl-[acp]. (3R)-3-Hydroxypalmitoyl-[acyl-carrier protein] <=> trans-Hexadec-2-enoyl-[acp] + H2O (R04544, EC 4.2.1.59). Catalysed by 3-hydroxyacyl-[acyl-carrier-protein] dehydratase: fabZ.
(28) trans-Hexadec-2-enoyl-[acp] => Hexadecanoyl-[acp]. Hexadecanoyl-[acp] + NAD+ <=> trans-Hexadec-2-enoyl-[acp] + NADH + H+ (R04969, EC 1.3.1.9). Catalysed by enoyl-[acyl-carrier protein] reductase I: fabI. Alternatively: Hexadecanoyl-[acp] + NADP+ <=> trans-Hexadec-2-enoyl-[acp] + NADPH + H+ (R04970, EC 1.3.1.10, 1.3.1.104). Catalysed by enoyl-[acyl-carrier protein] reductase I: fabI; enoyl-[acyl-carrier protein] reductase III: chcA.

## Fatty acid biosynthesis, initiation (module M00082, complete in this genome)
(1) Acetyl-CoA => Malonyl-CoA. ATP + Acetyl-CoA + HCO3- <=> ADP + Orthophosphate + Malonyl-CoA (R00742, EC 6.4.1.2). Catalysed by acetyl-CoA carboxylase, biotin carboxylase subunit: accC (RB8550); acetyl-CoA carboxylase carboxyl transferase subunit alpha: accA (RB8310); acetyl-CoA carboxylase carboxyl transferase subunit beta: accD (RB12904); acetyl-CoA carboxylase biotin carboxyl carrier protein: accB (RB8548).
(2) Malonyl-CoA => Malonyl-[acyl-carrier protein]. Malonyl-CoA + Acyl-carrier protein <=> CoA + Malonyl-[acyl-carrier protein] (R01626, EC 2.3.1.39). Catalysed by [acyl-carrier-protein] S-malonyltransferase: fabD (RB314).
(3) From the substrate of step 1: Acetyl-CoA => Acetyl-[acyl-carrier protein]. Reaction R01624. No gene is listed for this step.
(4) Acetyl-[acyl-carrier protein] + Malonyl-[acyl-carrier protein] => Acetoacetyl-[acp]. Reaction R04355 (fabF, fabB, RB4527), as in step 1 of module M00083.
Alternative to steps 3-4: Acetyl-CoA + Malonyl-[acyl-carrier protein] => Acetoacetyl-[acp]. Acetyl-CoA + Malonyl-[acyl-carrier protein] <=> Acetoacetyl-[acp] + CoA + CO2 (R10707, EC 2.3.1.180). Catalysed by 3-oxoacyl-[acyl-carrier-protein] synthase III: fabH (RB5678), fabH (RB6272).

## Further reactions
trans-Hexadec-2-enoyl-CoA <=> (S)-3-Hydroxyhexadecanoyl-CoA. (S)-3-Hydroxyhexadecanoyl-CoA <=> trans-Hexadec-2-enoyl-CoA + H2O (R04738, EC 4.2.1.17). Catalysed by 3-hydroxyacyl-CoA dehydrogenase / enoyl-CoA hydratase / 3-hydroxybutyryl-CoA epimerase / enoyl-CoA isomerase: faoA (RB1092).
(S)-3-Hydroxyhexadecanoyl-CoA <=> 3-Oxopalmitoyl-CoA. (S)-3-Hydroxyhexadecanoyl-CoA + NAD+ <=> 3-Oxopalmitoyl-CoA + NADH + H+ (R04737, EC 1.1.1.35). Catalysed by 3-hydroxyacyl-CoA dehydrogenase / enoyl-CoA hydratase / 3-hydroxybutyryl-CoA epimerase / enoyl-CoA isomerase: faoA.
trans-Tetradec-2-enoyl-CoA <=> (S)-3-Hydroxytetradecanoyl-CoA. (S)-3-Hydroxytetradecanoyl-CoA <=> trans-Tetradec-2-enoyl-CoA + H2O (R04740, EC 4.2.1.17). Catalysed by 3-hydroxyacyl-CoA dehydrogenase / enoyl-CoA hydratase / 3-hydroxybutyryl-CoA epimerase / enoyl-CoA isomerase: faoA.
(S)-3-Hydroxytetradecanoyl-CoA <=> 3-Oxotetradecanoyl-CoA. (S)-3-Hydroxytetradecanoyl-CoA + NAD+ <=> 3-Oxotetradecanoyl-CoA + NADH (R04739, EC 1.1.1.35). Catalysed by 3-hydroxyacyl-CoA dehydrogenase / enoyl-CoA hydratase / 3-hydroxybutyryl-CoA epimerase / enoyl-CoA isomerase: faoA.
2-trans-Dodecenoyl-CoA <=> (S)-3-Hydroxydodecanoyl-CoA. (S)-3-Hydroxydodecanoyl-CoA <=> 2-trans-Dodecenoyl-CoA + H2O (R04170, EC 4.2.1.17). Catalysed by 3-hydroxyacyl-CoA dehydrogenase / enoyl-CoA hydratase / 3-hydroxybutyryl-CoA epimerase / enoyl-CoA isomerase: faoA.
(S)-3-Hydroxydodecanoyl-CoA <=> 3-Oxododecanoyl-CoA. (S)-3-Hydroxydodecanoyl-CoA + NAD+ <=> 3-Oxododecanoyl-CoA + NADH + H+ (R04741, EC 1.1.1.35). Catalysed by 3-hydroxyacyl-CoA dehydrogenase / enoyl-CoA hydratase / 3-hydroxybutyryl-CoA epimerase / enoyl-CoA isomerase: faoA.
trans-Dec-2-enoyl-CoA <=> (S)-Hydroxydecanoyl-CoA. (S)-Hydroxydecanoyl-CoA <=> trans-Dec-2-enoyl-CoA + H2O (R04744, EC 4.2.1.17). Catalysed by 3-hydroxyacyl-CoA dehydrogenase / enoyl-CoA hydratase / 3-hydroxybutyryl-CoA epimerase / enoyl-CoA isomerase: faoA.
trans-Oct-2-enoyl-CoA <=> (S)-3-Hydroxyoctanoyl-CoA. (S)-3-Hydroxyoctanoyl-CoA <=> trans-Oct-2-enoyl-CoA + H2O (R04746, EC 4.2.1.17). Catalysed by 3-hydroxyacyl-CoA dehydrogenase / enoyl-CoA hydratase / 3-hydroxybutyryl-CoA epimerase / enoyl-CoA isomerase: faoA.
(S)-3-Hydroxyoctanoyl-CoA <=> 3-Oxooctanoyl-CoA. (S)-3-Hydroxyoctanoyl-CoA + NAD+ <=> 3-Oxooctanoyl-CoA + NADH + H+ (R04745, EC 1.1.1.35). Catalysed by 3-hydroxyacyl-CoA dehydrogenase / enoyl-CoA hydratase / 3-hydroxybutyryl-CoA epimerase / enoyl-CoA isomerase: faoA.
trans-Hex-2-enoyl-CoA <=> (S)-Hydroxyhexanoyl-CoA. (S)-Hydroxyhexanoyl-CoA <=> trans-Hex-2-enoyl-CoA + H2O (R04749, EC 4.2.1.17). Catalysed by 3-hydroxyacyl-CoA dehydrogenase / enoyl-CoA hydratase / 3-hydroxybutyryl-CoA epimerase / enoyl-CoA isomerase: faoA.
(S)-Hydroxyhexanoyl-CoA <=> 3-Oxohexanoyl-CoA. (S)-Hydroxyhexanoyl-CoA + NAD+ <=> 3-Oxohexanoyl-CoA + NADH + H+ (R04748, EC 1.1.1.35). Catalysed by 3-hydroxyacyl-CoA dehydrogenase / enoyl-CoA hydratase / 3-hydroxybutyryl-CoA epimerase / enoyl-CoA isomerase: faoA.
Crotonoyl-CoA <=> (S)-3-Hydroxybutanoyl-CoA. (S)-3-Hydroxybutanoyl-CoA <=> Crotonoyl-CoA + H2O (R03026, EC 4.2.1.17). Catalysed by 3-hydroxyacyl-CoA dehydrogenase / enoyl-CoA hydratase / 3-hydroxybutyryl-CoA epimerase / enoyl-CoA isomerase: faoA.
(S)-3-Hydroxybutanoyl-CoA <=> Acetoacetyl-CoA. (S)-3-Hydroxybutanoyl-CoA + NAD+ <=> Acetoacetyl-CoA + NADH + H+ (R01975, EC 1.1.1.35). Catalysed by 3-hydroxyacyl-CoA dehydrogenase / enoyl-CoA hydratase / 3-hydroxybutyryl-CoA epimerase / enoyl-CoA isomerase: faoA.
Hexadecanoic acid => Palmitoyl-CoA. ATP + Hexadecanoic acid + CoA <=> AMP + Palmitoyl-CoA + Diphosphate (R01280, EC 6.2.1.3). Catalysed by long-chain-fatty-acid---CoA ligase: lcfA (RB8524).
Hexadecanoyl-[acp] => 3-Oxostearoyl-[acp]. Hexadecanoyl-[acp] + Malonyl-[acyl-carrier protein] <=> 3-Oxostearoyl-[acp] + Acyl-carrier protein + CO2 (R07762, EC 2.3.1.179). Catalysed by 3-oxoacyl-[acyl-carrier-protein] synthase II: fabF, fabB, RB4527.
3-Oxostearoyl-[acp] => (3R)-3-Hydroxyoctadecanoyl-[acyl-carrier protein]. 3-Oxostearoyl-[acp] + NADPH + H+ <=> (3R)-3-Hydroxyoctadecanoyl-[acyl-carrier protein] + NADP+ (R07763, EC 1.1.1.100). Catalysed by 3-oxoacyl-[acyl-carrier protein] reductase: RB11488, fabG, RB3657, RB4981, RB8029.
(3R)-3-Hydroxyoctadecanoyl-[acyl-carrier protein] => (2E)-Octadecenoyl-[acp]. (3R)-3-Hydroxyoctadecanoyl-[acyl-carrier protein] <=> (2E)-Octadecenoyl-[acp] + H2O (R07764, EC 2.3.1.-, 4.2.1.-). Catalysed by 3-hydroxyacyl-[acyl-carrier-protein] dehydratase: fabZ.
(2E)-Octadecenoyl-[acp] => Octadecanoyl-[acyl-carrier protein]. (2E)-Octadecenoyl-[acp] + NADH + H+ <=> Octadecanoyl-[acyl-carrier protein] + NAD+ (R07765, EC 1.3.1.9). Catalysed by enoyl-[acyl-carrier protein] reductase I: fabI.
Links Stearoyl-CoA and Oleoyl-CoA. Stearoyl-CoA + 2 Ferrocytochrome b5 + Oxygen + 2 H+ <=> Oleoyl-CoA + 2 Ferricytochrome b5 + 2 H2O (R02222, EC 1.14.19.1). Catalysed by stearoyl-CoA desaturase (Delta-9 desaturase): scd (RB12551), RB2032, RB4876, desC (RB9629).

## Modules complete in this genome
beta-Oxidation, acyl-CoA synthesis (M00086)
Fatty acid biosynthesis, initiation (M00082)
Fatty acid biosynthesis, elongation (M00083)
